Organism: Bos taurus
Category: Metabolite Pathway / Metabolic
Propagated by homology from SMP0034165

Summary:
A triglyceride (TG, triacylglycerol, TAG, or triacylglyceride) is an ester derived from glycerol and three fatty acids. Triglycerides are the main constituents of body fat in humans and other animals, as well as vegetable fat. They are also present in the blood to enable the bidirectional transference of adipose fat and blood glucose from the liver, and are a major component of human skin oils. (Wikipedia) De novo biosynthesis of triglycerides is also known as the phosphatidic acid pathway, and it is mainly associated with the liver and adipose tissue. All membrane-localized enzymes are coloured dark green in the image. First, dihydroxyacetone phosphate (or glycerone phosphate) from glycolysis is used by the cytosolic enzyme glycerol-3-phosphate dehydrogenase [NAD(+)] to synthesize sn-glycerol 3-phosphate. Second, the mitochondrial outer membrane enzyme glycerol-3-phosphate acyltransferase esterifies an acyl-group to the sn-1 position of sn-glycerol 3-phosphate to form 1-acyl-sn-glycerol 3-phosphate (lysophosphatidic acid or LPA). The next three steps are localized to the endoplasmic reticulum membrane. The enzyme 1-acyl-sn-glycerol-3-phosphate acyltransferase converts LPA into phosphatidic acid (1,2-diacyl-sn-glycerol 3-phosphate) by esterifying an acyl-group to the sn-2 position of the glycerol backbone. Next, magnesium-dependent phosphatidate phosphatase catalyzes the conversion of phosphatidic acid into diacylglycerol. Last, the enzyme diacylglycerol O-acyltransferase synthesizes triacylglycerol from diacylglycerol and a fatty acyl-CoA.

Proteins:
Glycerol-3-phosphate dehydrogenase [NAD(+)], cytoplasmic (GPD1, Q5EA88)

Metabolites:
Coenzyme A; DG(20:0/i-15:0/0:0); Dihydroxyacetone phosphate; Eicosanoyl-CoA; Glycerol 3-phosphate; Hydrogen Ion; Isopentadecanoyl-CoA; LysoPA(20:0/0:0); NAD; NADH; Nonadecanoyl-CoA; PA(20:0/i-15:0); Phosphate; TG(20:0/i-15:0/19:0); Water

Reactions among these elements:
1. Dihydroxyacetone phosphate + NADH => Glycerol 3-phosphate + NAD; catalyst: Glycerol-3-phosphate dehydrogenase [NAD(+)], cytoplasmic (GPD1)
2. Eicosanoyl-CoA + Glycerol 3-phosphate => Coenzyme A + LysoPA(20:0/0:0); catalyst: Glycerol-3-phosphate acyltransferase (GNPAT)
3. LysoPA(20:0/0:0) + Isopentadecanoyl-CoA => Coenzyme A + PA(20:0/i-15:0); catalyst: 1-Acyl-sn-glycerol-3-phosphate acyltransferase (AGPAT1)
4. PA(20:0/i-15:0) + Water => DG(20:0/i-15:0/0:0) + Phosphate; catalyst: Phosphatidate phosphatase
5. DG(20:0/i-15:0/0:0) + Nonadecanoyl-CoA => TG(20:0/i-15:0/19:0) + Coenzyme A; catalyst: Diacylglycerol O-acyltransferase

References:
PMID 16305752, PMID 16276094, PMID 11860120, PMID 19393038, PMID 11827942, PMID 12077321

Pathway: De Novo Triacylglycerol Biosynthesis TG(20:0/i-15:0/19:0) (SMP0159887)